One subsystem of PlantCellRBA_with_BIGGid (RBAgroup/RBA-models), a genome-scale metabolic model of Arabidopsis thaliana: 3 reactions and 6 genes.

- Pyruvate + ThPP, Thiamine pyrophosphate + H+, proton -> 2-(alpha-Hydroxyethyl)thiamine diphosphate + CO2, carbon dioxide in the mitochondrion. Pyr dehydrogenase (EC 2.2.1.6, 1.2.4.1), encoded by (E1 ALPHA [AT1G59900] and MAB1 [AT5G50850]) or (IAR4 [AT1G24180] and MAB1 [AT5G50850]).
- 2-(alpha-Hydroxyethyl)thiamine diphosphate + Lipoamide -> ThPP, Thiamine pyrophosphate + Acetyldihydrolipoamide in the mitochondrion. Pyr dehydrogenase (EC 1.2.4.1), encoded by (E1 ALPHA [AT1G59900] and MAB1 [AT5G50850]) or (IAR4 [AT1G24180] and MAB1 [AT5G50850]).
- Acetyldihydrolipoamide + CoA -> Acetyl-Coenzyme A + Dihydrolipoamide in the mitochondrion. DHL acetyltransferase (EC 2.3.1.12), encoded by (LTA3 [AT3G52200]) or (AT3G13930) or (AT1G54220).

Subsystem: pyruvate decarboxylation